A KEGG organism pathway
Organism: Duganella zoogloeoides (Prokaryotes > Bacteria > Betaproteobacteria > Duganella) (part 1 of 2)
The steps and any description are KEGG's general ones. This genome's genes are matched to them by orthology.

Reaction sequence 1
(1) Oxaloacetate + Propanoyl-CoA <=> 2-Methylcitrate. 2-Methylcitrate + CoA <=> Propanoyl-CoA + Oxaloacetate + H2O (R00931, EC 2.3.3.5). Catalysed by 2-methylcitrate synthase: prpC (SR858_19445).
(2) 2-Methylcitrate <=> 2-Methyl-trans-aconitate. 2-Methylcitrate <=> 2-Methyl-trans-aconitate + H2O (R11263, EC 4.2.1.117). Catalysed by 2-methylcitrate dehydratase (2-methyl-trans-aconitate forming): acnD (SR858_19440).
(3) 2-Methyl-trans-aconitate <=> (Z)-But-2-ene-1,2,3-tricarboxylate (R11264, EC 5.3.3.-). Catalysed by 2-methylaconitate isomerase: prpF (SR858_19435).
(4) (Z)-But-2-ene-1,2,3-tricarboxylate <=> (2S,3R)-3-Hydroxybutane-1,2,3-tricarboxylate. (2S,3R)-3-Hydroxybutane-1,2,3-tricarboxylate <=> (Z)-But-2-ene-1,2,3-tricarboxylate + H2O (R04425, EC 4.2.1.99). Catalysed by aconitate hydratase 2 / 2-methylisocitrate dehydratase: SR858_16485; aconitate hydratase A / 2-methylisocitrate dehydratase: acnA (SR858_13895), acnA (SR858_18615).
(5) (2S,3R)-3-Hydroxybutane-1,2,3-tricarboxylate <=> Succinate. (2S,3R)-3-Hydroxybutane-1,2,3-tricarboxylate <=> Pyruvate + Succinate (R00409, EC 4.1.3.30). Catalysed by isocitrate/methylisocitrate lyase: aceA (SR858_16945); methylisocitrate lyase: prpB (SR858_19450).
(6) Succinate <=> Fumarate. Quinone + Succinate <=> Hydroquinone + Fumarate (R02164, EC 1.3.5.1). Catalysed by succinate dehydrogenase flavoprotein subunit: sdhA (SR858_18580); succinate dehydrogenase iron-sulfur subunit: SR858_18575; succinate dehydrogenase cytochrome b subunit: sdhC (SR858_18590); succinate dehydrogenase membrane anchor subunit: sdhD (SR858_18585).
(7) Fumarate <=> (S)-Malate. (S)-Malate <=> Fumarate + H2O (R01082, EC 4.2.1.2). Catalysed by fumarate hydratase, class I: SR858_20805; fumarate hydratase, class II: fumC (SR858_20245).
(8) (S)-Malate <=> Oxaloacetate. (S)-Malate + NAD+ <=> Oxaloacetate + NADH + H+ (R00342, EC 1.1.1.37). Catalysed by malate dehydrogenase: SR858_18600. Alternatively: (S)-Malate + Quinone <=> Oxaloacetate + Hydroquinone (R00361, EC 1.1.5.4). Catalysed by malate dehydrogenase (quinone): mqo (SR858_22595).

Reaction sequence 2
(1) D-Fructose 6-phosphate + D-Glyceraldehyde 3-phosphate <=> D-Erythrose 4-phosphate + D-Xylulose 5-phosphate (R01067, EC 2.2.1.1). Catalysed by transketolase: tkt (SR858_20995).
(2) D-Erythrose 4-phosphate + D-Fructose 6-phosphate <=> Sedoheptulose 7-phosphate + D-Glyceraldehyde 3-phosphate. Sedoheptulose 7-phosphate + D-Glyceraldehyde 3-phosphate <=> D-Erythrose 4-phosphate + D-Fructose 6-phosphate (R08575, EC 2.2.1.2). Catalysed by transaldolase: tal (SR858_05190).
(3) Sedoheptulose 7-phosphate + D-Glyceraldehyde 3-phosphate <=> D-Ribose 5-phosphate + D-Xylulose 5-phosphate (R01641, EC 2.2.1.1). Catalysed by transketolase: tkt.
(4) D-Xylulose 5-phosphate <=> D-Ribulose 5-phosphate. D-Ribulose 5-phosphate <=> D-Xylulose 5-phosphate (R01529, EC 5.1.3.1). Catalysed by ribulose-phosphate 3-epimerase: rpe (SR858_01675).
(5) D-Ribulose 5-phosphate <=> D-Ribose 5-phosphate. D-Ribose 5-phosphate <=> D-Ribulose 5-phosphate (R01056, EC 5.3.1.6). Catalysed by ribose 5-phosphate isomerase A: rpiA (SR858_05295).

Reaction sequence 3
(1) Sulfate <=> Adenylyl sulfate. ATP + Sulfate <=> Diphosphate + Adenylyl sulfate (R00529, EC 2.7.7.4). Catalysed by sulfate adenylyltransferase subunit 1: SR858_19360; sulfate adenylyltransferase subunit 2: cysD (SR858_19355).
(2) Adenylyl sulfate <=> 3'-Phosphoadenylyl sulfate. ATP + Adenylyl sulfate <=> ADP + 3'-Phosphoadenylyl sulfate (R00509, EC 2.7.1.25). Catalysed by adenylylsulfate kinase: cysC (SR858_07170), cysC (SR858_16700).
(3) 3'-Phosphoadenylyl sulfate <=> Sulfite. Thioredoxin + 3'-Phosphoadenylyl sulfate <=> Thioredoxin disulfide + Sulfite + Adenosine 3',5'-bisphosphate (R02021, EC 1.8.4.8). Catalysed by phosphoadenosine phosphosulfate reductase: SR858_19350.
(4) Sulfite <=> Hydrogen sulfide. Hydrogen sulfide + 3 NADP+ + 3 H2O <=> Sulfite + 3 NADPH + 3 H+ (R00858, EC 1.8.1.2). Catalysed by sulfite reductase (NADPH) flavoprotein alpha-component: SR858_05755, SR858_25810; sulfite reductase (NADPH) hemoprotein beta-component: SR858_19340.

Reaction sequence 4
(1) Nitrate <=> Nitrite. Nitrite + Acceptor + H2O <=> Nitrate + Reduced acceptor (R00798, EC 1.7.99.-). Catalysed by assimilatory nitrate reductase catalytic subunit: SR858_01090.
(2) Nitrite <=> Ammonia. Ammonia + 3 NAD+ + 2 H2O <=> Nitrite + 3 NADH + 3 H+ (R00787, EC 1.7.1.15, 1.7.1.4). Catalysed by nitrite reductase (NADH) large subunit: nirB (SR858_01075); nitrite reductase (NADH) small subunit: nirD (SR858_01080); nitrite reductase [NAD(P)H] small subunit: SR858_03025; nitrite reductase [NAD(P)H] large subunit: SR858_01085. Alternatively: Ammonia + 3 NADP+ + 2 H2O <=> Nitrite + 3 NADPH + 3 H+ (R00789, EC 1.7.1.4). Catalysed by nitrite reductase [NAD(P)H] small subunit: SR858_03025; nitrite reductase [NAD(P)H] large subunit: SR858_01085.

Reaction sequence 5
(1) Acetyl-CoA <=> Acetyl phosphate. Acetyl-CoA + Orthophosphate <=> CoA + Acetyl phosphate (R00230, EC 2.3.1.8). Catalysed by phosphate acetyltransferase: SR858_12900.
(2) Acetyl phosphate <=> Acetate. ATP + Acetate <=> ADP + Acetyl phosphate (R00315, EC 2.7.2.1). Catalysed by acetate kinase: SR858_12895.

Reaction sequence 6 (genes listed for only part of it)
(1) CO2 + D-Ribulose 1,5-bisphosphate <=> 3-Phospho-D-glycerate. Reaction R00024. No gene is listed for this step.
(2) 3-Phospho-D-glycerate <=> 3-Phospho-D-glyceroyl phosphate. ATP + 3-Phospho-D-glycerate <=> ADP + 3-Phospho-D-glyceroyl phosphate (R01512, EC 2.7.2.3). Catalysed by phosphoglycerate kinase: SR858_01305.
(3) 3-Phospho-D-glyceroyl phosphate <=> D-Glyceraldehyde 3-phosphate. D-Glyceraldehyde 3-phosphate + Orthophosphate + NAD+ <=> 3-Phospho-D-glyceroyl phosphate + NADH + H+ (R01061, EC 1.2.1.12). Catalysed by glyceraldehyde 3-phosphate dehydrogenase (phosphorylating): gap (SR858_20990).
(4) D-Glyceraldehyde 3-phosphate <=> Glycerone phosphate (R01015, EC 5.3.1.1). Catalysed by triosephosphate isomerase (TIM): tpiA (SR858_17785).
(5) D-Glyceraldehyde 3-phosphate + Glycerone phosphate <=> D-Fructose 1,6-bisphosphate. D-Fructose 1,6-bisphosphate <=> Glycerone phosphate + D-Glyceraldehyde 3-phosphate (R01068, EC 4.1.2.13). Catalysed by fructose-bisphosphate aldolase, class II: fba (SR858_01315).
(6) D-Fructose 1,6-bisphosphate <=> D-Fructose 6-phosphate. D-Fructose 1,6-bisphosphate + H2O <=> D-Fructose 6-phosphate + Orthophosphate (R00762, EC 3.1.3.11). Catalysed by fructose-1,6-bisphosphatase I: SR858_03700.
(7) D-Fructose 6-phosphate + D-Glyceraldehyde 3-phosphate <=> D-Erythrose 4-phosphate + D-Xylulose 5-phosphate. Reaction R01067 (tkt), as in step 1 of reaction sequence 2.
(8) D-Erythrose 4-phosphate + Glycerone phosphate <=> Sedoheptulose 1,7-bisphosphate. Sedoheptulose 1,7-bisphosphate <=> Glycerone phosphate + D-Erythrose 4-phosphate (R01829, EC 4.1.2.13). Catalysed by fructose-bisphosphate aldolase, class II: fba.
(9) From the product of step 7: D-Erythrose 4-phosphate + D-Fructose 6-phosphate <=> Sedoheptulose 7-phosphate + D-Glyceraldehyde 3-phosphate. Reaction R08575 (tal), as in step 2 of reaction sequence 2.
(10) From the product of step 8: Sedoheptulose 1,7-bisphosphate <=> Sedoheptulose 7-phosphate. Reaction R01845. No gene is listed for this step.
(11) Sedoheptulose 7-phosphate + D-Glyceraldehyde 3-phosphate <=> D-Ribose 5-phosphate + D-Xylulose 5-phosphate. Reaction R01641 (tkt), as in step 3 of reaction sequence 2.
(12) D-Ribose 5-phosphate <=> D-Ribulose 5-phosphate. Reaction R01056 (rpiA), as in step 5 of reaction sequence 2.
(13) From the product of step 11: D-Xylulose 5-phosphate <=> D-Ribulose 5-phosphate. Reaction R01529 (rpe), as in step 4 of reaction sequence 2.
(14) D-Ribulose 5-phosphate <=> D-Ribulose 1,5-bisphosphate. Reaction R01523. No gene is listed for this step.

Reaction sequence 7 (genes listed for only part of it)
(1) beta-D-Glucose 6-phosphate <=> D-Glucono-1,5-lactone 6-phosphate. beta-D-Glucose 6-phosphate + NADP+ <=> D-Glucono-1,5-lactone 6-phosphate + NADPH + H+ (R02736, EC 1.1.1.363, 1.1.1.49). Catalysed by glucose-6-phosphate 1-dehydrogenase: zwf (SR858_05210). Alternatively: beta-D-Glucose 6-phosphate + NAD+ <=> D-Glucono-1,5-lactone 6-phosphate + NADH + H+ (R10907, EC 1.1.1.363). Catalysed by glucose-6-phosphate 1-dehydrogenase: zwf.
(2) D-Glucono-1,5-lactone 6-phosphate <=> 6-Phospho-D-gluconate. Reaction R02035. No gene is listed for this step.
(3) 6-Phospho-D-gluconate <=> D-Ribulose 5-phosphate. Reaction R01528 or R10221. No gene is listed for this step.
(4) D-Ribulose 5-phosphate <=> D-Xylulose 5-phosphate. Reaction R01529 (rpe), as in step 4 of reaction sequence 2.
(5) From the product of step 3: D-Ribulose 5-phosphate <=> D-Ribose 5-phosphate. Reaction R01056 (rpiA), as in step 5 of reaction sequence 2.
(6) D-Ribose 5-phosphate + D-Xylulose 5-phosphate <=> Sedoheptulose 7-phosphate + D-Glyceraldehyde 3-phosphate. Reaction R01641 (tkt), as in step 3 of reaction sequence 2.
(7) Sedoheptulose 7-phosphate + D-Glyceraldehyde 3-phosphate <=> D-Erythrose 4-phosphate + D-Fructose 6-phosphate. Reaction R08575 (tal), as in step 2 of reaction sequence 2.
(8) D-Erythrose 4-phosphate + D-Xylulose 5-phosphate <=> D-Fructose 6-phosphate + D-Glyceraldehyde 3-phosphate. Reaction R01067 (tkt), as in step 1 of reaction sequence 2.
(9) D-Fructose 6-phosphate <=> alpha-D-Glucose 6-phosphate. alpha-D-Glucose 6-phosphate <=> D-Fructose 6-phosphate (R13199, EC 5.3.1.9). Catalysed by glucose-6-phosphate isomerase: pgi (SR858_05220).
(10) alpha-D-Glucose 6-phosphate <=> beta-D-Glucose 6-phosphate (R02739, EC 5.1.3.15, 5.3.1.9). Catalysed by glucose-6-phosphate 1-epimerase: SR858_02905; glucose-6-phosphate isomerase: pgi.

Reaction sequence 8 (genes listed for only part of it)
(1) Acetyl-CoA <=> Pyruvate. Reaction R01196 or R10866. No gene is listed for this step.
(2) Pyruvate <=> Phosphoenolpyruvate. ATP + Pyruvate + H2O <=> AMP + Phosphoenolpyruvate + Orthophosphate (R00199, EC 2.7.9.2). Catalysed by pyruvate, water dikinase: ppsA (SR858_14285).
(3) Phosphoenolpyruvate <=> Oxaloacetate. Orthophosphate + Oxaloacetate <=> H2O + Phosphoenolpyruvate + CO2 (R00345, EC 4.1.1.31). Catalysed by phosphoenolpyruvate carboxylase: ppc (SR858_06925).
(4) Oxaloacetate <=> (S)-Malate. Reaction R00342 (SR858_18600), as in step 8 of reaction sequence 1.
(5) (S)-Malate <=> Fumarate. Reaction R01082 (SR858_20805, fumC), as in step 7 of reaction sequence 1.
(6) Fumarate <=> Succinate. Reaction R02164 (sdhA, SR858_18575, sdhC, sdhD), as in step 6 of reaction sequence 1.
(7) Succinate <=> Succinyl-CoA. ATP + Succinate + CoA <=> ADP + Orthophosphate + Succinyl-CoA (R00405, EC 6.2.1.5). Catalysed by succinyl-CoA synthetase alpha subunit: sucD (SR858_01240); succinyl-CoA synthetase beta subunit: sucC (SR858_01235).
(8) Succinyl-CoA <=> 2-Oxoglutarate. Reaction R01197. No gene is listed for this step.
(9) 2-Oxoglutarate <=> Isocitrate. Isocitrate + NADP+ <=> 2-Oxoglutarate + CO2 + NADPH + H+ (R00267, EC 1.1.1.42). Catalysed by isocitrate dehydrogenase: SR858_08235, icd (SR858_19500).
(10) Isocitrate <=> cis-Aconitate. Isocitrate <=> cis-Aconitate + H2O (R01900, EC 4.2.1.3). Catalysed by aconitate hydratase: acnA; aconitate hydratase 2 / 2-methylisocitrate dehydratase: SR858_16485.
(11) cis-Aconitate <=> Citrate. Citrate <=> cis-Aconitate + H2O (R01325, EC 4.2.1.3). Catalysed by aconitate hydratase: acnA; aconitate hydratase 2 / 2-methylisocitrate dehydratase: SR858_16485.
(12) Citrate <=> (3S)-Citryl-CoA. Reaction R01322. No gene is listed for this step.
(13) (3S)-Citryl-CoA <=> Oxaloacetate + Acetyl-CoA. Reaction R00354. No gene is listed for this step.

Reaction sequence 9 (genes listed for only part of it)
(1) Phenylacetic acid <=> Phenylacetyl-CoA. ATP + Phenylacetic acid + CoA <=> AMP + Diphosphate + Phenylacetyl-CoA (R02539, EC 6.2.1.30). Catalysed by phenylacetate-CoA ligase: paaK (SR858_22780).
(2) Phenylacetyl-CoA <=> 2-(1,2-Epoxy-1,2-dihydrophenyl)acetyl-CoA. Phenylacetyl-CoA + Oxygen + NADPH + H+ <=> 2-(1,2-Epoxy-1,2-dihydrophenyl)acetyl-CoA + H2O + NADP+ (R09838, EC 1.14.13.149). Catalysed by ring-1,2-phenylacetyl-CoA epoxidase subunit PaaA: paaA (SR858_22820); ring-1,2-phenylacetyl-CoA epoxidase subunit PaaB: paaB (SR858_22815); ring-1,2-phenylacetyl-CoA epoxidase subunit PaaC: paaC (SR858_22810); ring-1,2-phenylacetyl-CoA epoxidase subunit PaaD: paaD (SR858_22805); ring-1,2-phenylacetyl-CoA epoxidase subunit PaaE: paaE (SR858_22800).
(3) 2-(1,2-Epoxy-1,2-dihydrophenyl)acetyl-CoA <=> 2-Oxepin-2(3H)-ylideneacetyl-CoA (R09837, EC 5.3.3.18). Catalysed by 2-(1,2-epoxy-1,2-dihydrophenyl)acetyl-CoA isomerase: paaG (SR858_22795).
(4) 2-Oxepin-2(3H)-ylideneacetyl-CoA <=> 3-Oxo-5,6-dehydrosuberyl-CoA semialdehyde. 2-Oxepin-2(3H)-ylideneacetyl-CoA + H2O <=> 3-Oxo-5,6-dehydrosuberyl-CoA semialdehyde (R09836, EC 3.3.2.12). Catalysed by oxepin-CoA hydrolase / 3-oxo-5,6-dehydrosuberyl-CoA semialdehyde dehydrogenase: paaZ (SR858_22765).
(5) 3-Oxo-5,6-dehydrosuberyl-CoA semialdehyde <=> 3-Oxo-5,6-dehydrosuberyl-CoA. 3-Oxo-5,6-dehydrosuberyl-CoA semialdehyde + NADP+ + H2O <=> 3-Oxo-5,6-dehydrosuberyl-CoA + NADPH + H+ (R09820, EC 1.2.1.91). Catalysed by oxepin-CoA hydrolase / 3-oxo-5,6-dehydrosuberyl-CoA semialdehyde dehydrogenase: paaZ.
(6) 3-Oxo-5,6-dehydrosuberyl-CoA <=> 5-Carboxy-2-pentenoyl-CoA. 3-Oxo-5,6-dehydrosuberyl-CoA + CoA <=> 5-Carboxy-2-pentenoyl-CoA + Acetyl-CoA (R09839, EC 2.3.1.223). Catalysed by 2-(1,2-epoxy-1,2-dihydrophenyl)acetyl-CoA isomerase: paaG.
(7) 5-Carboxy-2-pentenoyl-CoA <=> (3S)-3-Hydroxyadipyl-CoA. Reaction R06942. No gene is listed for this step.
(8) (3S)-3-Hydroxyadipyl-CoA <=> 3-Oxoadipyl-CoA. (3S)-3-Hydroxyadipyl-CoA + NAD+ <=> 3-Oxoadipyl-CoA + NADH + H+ (R06941, EC 1.1.1.157). Catalysed by 3-hydroxybutyryl-CoA dehydrogenase: paaH (SR858_22790).
(9) 3-Oxoadipyl-CoA <=> Succinyl-CoA. Succinyl-CoA + Acetyl-CoA <=> CoA + 3-Oxoadipyl-CoA (R00829, EC 2.3.1.16, 2.3.1.174). Catalysed by acetyl-CoA acyltransferase: SR858_23685; 3-oxoadipyl-CoA thiolase: pcaF (SR858_08455), pcaF (SR858_22775).

Reaction sequence 10 (genes listed for only part of it)
(1) Glycine <=> L-Serine. 5,10-Methylenetetrahydrofolate + Glycine + H2O <=> Tetrahydrofolate + L-Serine (R00945, EC 2.1.2.1). Catalysed by glycine hydroxymethyltransferase: glyA (SR858_18890).
(2) L-Serine <=> Hydroxypyruvate. Reaction R00588. No gene is listed for this step.
(3) Hydroxypyruvate <=> D-Glycerate. D-Glycerate + NAD+ <=> Hydroxypyruvate + NADH + H+ (R01388, EC 1.1.1.29, 1.1.1.81). Catalysed by glycerate dehydrogenase: SR858_15545; glyoxylate/hydroxypyruvate reductase: SR858_26670.
(4) D-Glycerate <=> 2-Phospho-D-glycerate. D-Glycerate + ATP <=> 2-Phospho-D-glycerate + ADP (R08572, EC 2.7.1.165). Catalysed by glycerate 2-kinase: SR858_12020; glycerate 2-kinase: SR858_02825.
(5) 2-Phospho-D-glycerate <=> Phosphoenolpyruvate. 2-Phospho-D-glycerate <=> Phosphoenolpyruvate + H2O (R00658, EC 4.2.1.11). Catalysed by enolase 1/2/3: eno (SR858_05445).
(6) Phosphoenolpyruvate <=> Oxaloacetate. Reaction R00345 (ppc), as in step 3 of reaction sequence 8.
(7) Oxaloacetate <=> (S)-Malate. Reaction R00342 (SR858_18600), as in step 8 of reaction sequence 1.
(8) (S)-Malate <=> L-Malyl-CoA. Reaction R01256. No gene is listed for this step.
(9) L-Malyl-CoA <=> Glyoxylate. Reaction R00473. No gene is listed for this step.
(10) Glyoxylate <=> Glycine. Reaction R00588. No gene is listed for this step.

Reaction sequence 11 (genes listed for only part of it)
(1) beta-D-Glucose 6-phosphate <=> D-Glucono-1,5-lactone 6-phosphate. Reaction R02736 (zwf), as in step 1 of reaction sequence 7.
(2) D-Glucono-1,5-lactone 6-phosphate <=> 6-Phospho-D-gluconate. Reaction R02035. No gene is listed for this step.
(3) 6-Phospho-D-gluconate <=> 2-Dehydro-3-deoxy-6-phospho-D-gluconate. 6-Phospho-D-gluconate <=> 2-Dehydro-3-deoxy-6-phospho-D-gluconate + H2O (R02036, EC 4.2.1.12). Catalysed by phosphogluconate dehydratase: edd (SR858_05225).
(4) 2-Dehydro-3-deoxy-6-phospho-D-gluconate <=> D-Glyceraldehyde 3-phosphate + Pyruvate (R05605, EC 4.1.2.14). Catalysed by 2-dehydro-3-deoxyphosphogluconate aldolase / (4S)-4-hydroxy-2-oxoglutarate aldolase: eda (SR858_05230).

Further reactions
* Acetyl-CoA <=> Malonyl-CoA. ATP + Acetyl-CoA + HCO3- <=> ADP + Orthophosphate + Malonyl-CoA (R00742, EC 6.4.1.2). Catalysed by acetyl-CoA carboxylase, biotin carboxylase subunit: accC (SR858_22445); acetyl-CoA carboxylase carboxyl transferase subunit alpha: SR858_07920; acetyl-CoA carboxylase carboxyl transferase subunit beta: accD (SR858_05920); acetyl-CoA carboxylase biotin carboxyl carrier protein: accB (SR858_22440).
* (S)-3-Hydroxybutanoyl-CoA <=> Acetoacetyl-CoA. (S)-3-Hydroxybutanoyl-CoA + NAD+ <=> Acetoacetyl-CoA + NADH + H+ (R01975, EC 1.1.1.35). Catalysed by 3-hydroxyacyl-CoA dehydrogenase: SR858_13060, SR858_23690.
* Acetoacetyl-CoA <=> Acetyl-CoA. 2 Acetyl-CoA <=> CoA + Acetoacetyl-CoA (R00238, EC 2.3.1.16, 2.3.1.9). Catalysed by acetyl-CoA C-acetyltransferase: SR858_25730, SR858_26775; acetyl-CoA acyltransferase: SR858_23685.
* Acetoacetyl-CoA <=> (R)-3-Hydroxybutanoyl-CoA. (R)-3-Hydroxybutanoyl-CoA + NADP+ <=> Acetoacetyl-CoA + NADPH + H+ (R01977, EC 1.1.1.36). Catalysed by acetoacetyl-CoA reductase: phbB (SR858_25725).
* Oxaloacetate + Acetyl-CoA <=> Citrate. Citrate + CoA <=> Acetyl-CoA + H2O + Oxaloacetate (R00351, EC 2.3.3.1, 2.3.3.5). Catalysed by citrate synthase: gltA (SR858_18565); 2-methylcitrate synthase: prpC.
* Isocitrate <=> Oxalosuccinate. Isocitrate + NADP+ <=> Oxalosuccinate + NADPH + H+ (R01899, EC 1.1.1.42). Catalysed by isocitrate dehydrogenase: SR858_08235, icd.
* Oxalosuccinate <=> 2-Oxoglutarate. Oxalosuccinate <=> 2-Oxoglutarate + CO2 (R00268, EC 1.1.1.42). Catalysed by isocitrate dehydrogenase: SR858_08235, icd.
* 2-Oxoglutarate <=> L-Glutamate. L-Glutamate + NADP+ + H2O <=> 2-Oxoglutarate + Ammonia + NADPH + H+ (R00248, EC 1.4.1.13, 1.4.1.3). Catalysed by glutamate dehydrogenase (NAD(P)+): SR858_07310; glutamate synthase (NADPH) large chain: SR858_26850; glutamate synthase (NADPH) small chain: SR858_26855.
* 5-Oxopentanoate <=> Glutarate. 5-Oxopentanoate + NAD+ + H2O <=> Glutarate + NADH + H+ (R02401, EC 1.2.1.20). Catalysed by succinate-semialdehyde dehydrogenase / glutarate-semialdehyde dehydrogenase: SR858_08115, SR858_15785, gabD (SR858_26040).
* Glutarate <=> Glutaryl-CoA. Glutarate + Succinyl-CoA <=> Glutaryl-CoA + Succinate (R13035, EC 2.8.3.-). Catalysed by glutaryl-CoA transferase: SR858_20440.
* Glutaryl-CoA <=> Crotonoyl-CoA. Glutaryl-CoA + Electron-transferring flavoprotein <=> Crotonoyl-CoA + Reduced electron-transferring flavoprotein + CO2 (R02488, EC 1.3.8.6). Catalysed by glutaryl-CoA dehydrogenase: SR858_01350.
* Acetate <=> Acetyl-CoA. ATP + Acetate + CoA <=> AMP + Diphosphate + Acetyl-CoA (R00235, EC 6.2.1.1). Catalysed by acetyl-CoA synthetase: acs (SR858_20795).
* 10-Formyltetrahydrofolate <=> 5,10-Methenyltetrahydrofolate. 5,10-Methenyltetrahydrofolate + H2O <=> 10-Formyltetrahydrofolate + H+ (R01655, EC 3.5.4.9). Catalysed by methylenetetrahydrofolate dehydrogenase (NADP+) / methenyltetrahydrofolate cyclohydrolase: folD (SR858_04345).
* 5,10-Methenyltetrahydrofolate <=> 5,10-Methylenetetrahydrofolate. 5,10-Methylenetetrahydrofolate + NADP+ <=> 5,10-Methenyltetrahydrofolate + NADPH (R01220, EC 1.5.1.5). Catalysed by methylenetetrahydrofolate dehydrogenase (NADP+) / methenyltetrahydrofolate cyclohydrolase: folD.
* 5,10-Methylenetetrahydrofolate <=> 5-Methyltetrahydrofolate. 5-Methyltetrahydrofolate + NAD+ <=> 5,10-Methylenetetrahydrofolate + NADH + H+ (R07168, EC 1.5.1.54). Catalysed by methylenetetrahydrofolate reductase (NADH): metF (SR858_24860).
* Nicotinate <=> 6-Hydroxynicotinate. Nicotinate + H2O + 2 Ferricytochrome <=> 6-Hydroxynicotinate + 2 Ferrocytochrome + 2 H+ (R09473, EC 1.17.2.1). Catalysed by nicotinate dehydrogenase subunit A: SR858_15905; nicotinate dehydrogenase subunit B: SR858_15910.
* (2R)-3-Sulfolactate <=> 3-Sulfopyruvate. (2R)-3-Sulfolactate + NAD+ <=> 3-Sulfopyruvate + NADH + H+ (R07136, EC 1.1.1.37). Catalysed by malate dehydrogenase: SR858_18600.
* D-Galactonate <=> 2-Dehydro-3-deoxy-D-galactonate. D-Galactonate <=> 2-Dehydro-3-deoxy-D-galactonate + H2O (R03033, EC 4.2.1.6). Catalysed by galactonate dehydratase: dgoD (SR858_04260).
* L-Aspartate <=> 4-Phospho-L-aspartate. ATP + L-Aspartate <=> ADP + 4-Phospho-L-aspartate (R00480, EC 2.7.2.4). Catalysed by aspartate kinase: SR858_07930.
* 4-Phospho-L-aspartate <=> L-Aspartate 4-semialdehyde. L-Aspartate 4-semialdehyde + Orthophosphate + NADP+ <=> 4-Phospho-L-aspartate + NADPH + H+ (R02291, EC 1.2.1.11). Catalysed by aspartate-semialdehyde dehydrogenase: asd (SR858_05820).
* 3-Oxopropanoate <=> Acetyl-CoA. 3-Oxopropanoate + CoA + NAD+ <=> Acetyl-CoA + CO2 + NADH + H+ (R00705, EC 1.2.1.18, 1.2.1.27). Catalysed by malonate-semialdehyde dehydrogenase (acetylating) / methylmalonate-semialdehyde dehydrogenase: SR858_21415.
* 3-Oxopropanoate <=> Acetyl-CoA. 3-Oxopropanoate + CoA + NADP+ <=> Acetyl-CoA + CO2 + NADPH + H+ (R00706, EC 1.2.1.18). Catalysed by malonate-semialdehyde dehydrogenase (acetylating) / methylmalonate-semialdehyde dehydrogenase: SR858_21415.
* D-Fructose 6-phosphate <=> D-Fructose 1,6-bisphosphate. ATP + D-Fructose 6-phosphate <=> ADP + D-Fructose 1,6-bisphosphate (R00756, EC 2.7.1.11). Catalysed by ATP-dependent phosphofructokinase / diphosphate-dependent phosphofructokinase: SR858_01190.
* (S)-Malate <=> Pyruvate + CO2. (S)-Malate + NADP+ <=> Pyruvate + CO2 + NADPH + H+ (R00216, EC 1.1.1.40). Catalysed by malate dehydrogenase (oxaloacetate-decarboxylating)(NADP+): SR858_01420, SR858_07305.
* 2-Oxo-2,3-dihydrofuran-5-acetate <=> 3-Oxoadipate. 2-Oxo-2,3-dihydrofuran-5-acetate + H2O <=> 3-Oxoadipate (R02991, EC 3.1.1.24). Catalysed by 3-oxoadipate enol-lactonase: SR858_08500.
* 3-(Methylthio)propanoyl-CoA <=> 3-(Methylthio)acryloyl-CoA. 3-(Methylthio)propanoyl-CoA + Acceptor <=> 3-(Methylthio)acryloyl-CoA + Reduced acceptor (R11130, EC 1.3.99.41). Catalysed by 3-(methylsulfanyl)propanoyl-CoA dehydrogenase: SR858_20410, SR858_23695.
* Anthranilate <=> Catechol. Anthranilate + Oxygen + NADH + H+ <=> Catechol + Ammonia + CO2 + NAD+ (R00823, EC 1.14.12.1). Catalysed by anthranilate 1,2-dioxygenase large subunit: andAc (SR858_26475); anthranilate 1,2-dioxygenase small subunit: andAd (SR858_26480).
* Anthranilate <=> Catechol. Anthranilate + Oxygen + NADPH + H+ <=> Catechol + Ammonia + CO2 + NADP+ (R00825, EC 1.14.12.1). Catalysed by anthranilate 1,2-dioxygenase large subunit: andAc; anthranilate 1,2-dioxygenase small subunit: andAd.
* Acetaldehyde <=> Acetate. Acetaldehyde + NAD+ + H2O <=> Acetate + NADH + H+ (R00710, EC 1.2.1.3). Catalysed by aldehyde dehydrogenase (NAD+): SR858_21480.
* Acetaldehyde <=> Acetate. Acetaldehyde + NADP+ + H2O <=> Acetate + NADPH + H+ (R00711, EC 1.2.1.-). Catalysed by aldehyde dehydrogenase: adh (SR858_01915).
* Glycolate <=> Glyoxylate. Glycolate + NADP+ <=> Glyoxylate + NADPH + H+ (R00465, EC 1.1.1.79). Catalysed by glyoxylate/hydroxypyruvate reductase: SR858_26670.
* Glycolate <=> Glyoxylate. Glycolate + Oxygen <=> Glyoxylate + Hydrogen peroxide (R00475, EC 1.1.3.15). Catalysed by glycolate dehydrogenase FAD-linked subunit: SR858_02675; glycolate dehydrogenase FAD-binding subunit: glcE (SR858_02680); glycolate dehydrogenase iron-sulfur subunit: glcF (SR858_02685).
* Glycolate <=> Glyoxylate. Glycolate + Acceptor <=> Glyoxylate + Reduced acceptor (R00476, EC 1.1.99.14). Catalysed by glycolate dehydrogenase FAD-linked subunit: SR858_02675; glycolate dehydrogenase FAD-binding subunit: glcE; glycolate dehydrogenase iron-sulfur subunit: glcF.
* Glycolate <=> Glyoxylate. Glycolate + NAD+ <=> Glyoxylate + NADH + H+ (R00717, EC 1.1.1.29). Catalysed by glycerate dehydrogenase: SR858_15545.
* Succinate <=> Succinyl-CoA. Succinyl-CoA + Acetate <=> Acetyl-CoA + Succinate (R10343, EC 2.8.3.18). Catalysed by succinyl-CoA:acetate CoA-transferase: SR858_18635.
* Fumarate + Acetoacetate <=> 4-Fumarylacetoacetate. Acetoacetate + Fumarate <=> 4-Fumarylacetoacetate + H2O (R01364, EC 3.7.1.2). Catalysed by fumarylacetoacetate (FAA) hydrolase: SR858_18090.
* (S)-Malate <=> Glyoxylate. (S)-Malate + CoA <=> Acetyl-CoA + H2O + Glyoxylate (R00472, EC 2.3.3.9). Catalysed by malate synthase: aceB (SR858_10950).
* Pyruvate <=> Phosphoenolpyruvate. ATP + Pyruvate <=> ADP + Phosphoenolpyruvate (R00200, EC 2.7.1.40). Catalysed by pyruvate kinase: pyk (SR858_01310).
* Pyruvate <=> Acetyl-CoA. Pyruvate + CoA + NAD+ <=> Acetyl-CoA + CO2 + NADH + H+ (R00209, EC 1.2.1.104). Catalysed by pyruvate dehydrogenase E1 component: aceE (SR858_04350); dihydrolipoyl dehydrogenase: lpdA (SR858_04360), lpdA (SR858_18515), SR858_27010; pyruvate dehydrogenase E2 component (dihydrolipoyllysine-residue acetyltransferase): aceF (SR858_04355).
* Succinate semialdehyde <=> Succinate. Succinate semialdehyde + NAD+ + H2O <=> Succinate + NADH + H+ (R00713, EC 1.2.1.16). Catalysed by succinate-semialdehyde dehydrogenase / glutarate-semialdehyde dehydrogenase: SR858_08115, SR858_15785, gabD.
* Succinate semialdehyde <=> Succinate. Succinate semialdehyde + NADP+ + H2O <=> Succinate + NADPH + H+ (R00714, EC 1.2.1.16, 1.2.1.79). Catalysed by succinate-semialdehyde dehydrogenase / glutarate-semialdehyde dehydrogenase: SR858_08115, SR858_15785, gabD.
* (S)-3-Hydroxybutanoyl-CoA <=> Acetoacetyl-CoA. (S)-3-Hydroxybutanoyl-CoA + NADP+ <=> Acetoacetyl-CoA + NADPH + H+ (R01976, EC 1.1.1.157). Catalysed by 3-hydroxybutyryl-CoA dehydrogenase: paaH.
* Oxaloacetate <=> Phosphoenolpyruvate. GTP + Oxaloacetate <=> GDP + Phosphoenolpyruvate + CO2 (R00431, EC 4.1.1.32). Catalysed by phosphoenolpyruvate carboxykinase (GTP): SR858_27285.
* Oxaloacetate <=> Phosphoenolpyruvate. ITP + Oxaloacetate <=> IDP + Phosphoenolpyruvate + CO2 (R00726, EC 4.1.1.32). Catalysed by phosphoenolpyruvate carboxykinase (GTP): SR858_27285.
* L-Glutamate <=> L-Glutamine. 2 L-Glutamate + NADP+ <=> L-Glutamine + 2-Oxoglutarate + NADPH + H+ (R00114, EC 1.4.1.13). Catalysed by glutamate synthase (NADPH) large chain: SR858_26850; glutamate synthase (NADPH) small chain: SR858_26855.
* L-Glutamate <=> 2-Oxoglutarate. L-Glutamate + NAD+ + H2O <=> 2-Oxoglutarate + Ammonia + NADH + H+ (R00243, EC 1.4.1.2, 1.4.1.3). Catalysed by glutamate dehydrogenase (NAD(P)+): SR858_07310; glutamate dehydrogenase: SR858_00315.

Name of this pathway: Microbial metabolism in diverse environments - Duganella zoogloeoides
KEGG pathway dzo01120
Class: Pathway map
